L-lysine biosynthesis VI in an organism or community that the file does not name
Subsystem of output_orthofinder_from_IAI1 (PaulineGHG/aucomana), a genome-scale metabolic model of an organism or community that the file does not name. It holds 6 reactions and 8 genes.

1. aspartate-semialdehyde dehydrogenase, NAD(P)-binding
   NADP+ + L-aspartate 4-semialdehyde + phosphate <-> L-aspartyl-4-phosphate + NADPH + H+  (cytosol)
   Genes: EC042_3700

2. fused aspartokinase I; homoserine dehydrogenase I
   L-aspartate + ATP -> L-aspartyl-4-phosphate + ADP  (cytosol)
   Genes: (EC042_0001) or (EC042_4393) or (EC042_4314)

3. diaminopimelate epimerase
   L,L-diaminopimelate <-> meso-diaminopimelate  (cytosol)
   Genes: EC042_4189

4. diaminopimelate decarboxylase, PLP-binding
   meso-diaminopimelate + H+ -> L-lysine + CO2  (cytosol)
   Genes: EC042_3036

5. dihydrodipicolinate synthase
   pyruvate + L-aspartate 4-semialdehyde -> (2S,4S)-4-hydroxy-2,3,4,5-tetrahydrodipicolinate + H2O + H+  (cytosol)
   Genes: EC042_2679

6. dihydrodipicolinate reductase
   (2S,4S)-4-hydroxy-2,3,4,5-tetrahydrodipicolinate + NAD(P)H + H+ -> (S)-2,3,4,5-tetrahydrodipicolinate + NAD(P)+ + H2O  (cytosol)
   Genes: EC042_0033

Genes: EC042_3700, EC042_0001, EC042_4393, EC042_4314, EC042_3036, EC042_4189, EC042_2679, EC042_0033